Biosynthesis of amino acids in an organism that the file does not name (part 1 of 2)
Subsystem of ecModel (Yeast-Species-GEMs, ec_yHMPu5000034710_Kluyveromyces_dobzhanskii_GEM), a genome-scale metabolic model of an organism that the file does not name. It holds 233 reactions and 102 genes.

reaction | equation | compartment | EC | gene rule | PMID
r_0028: 2-methylcitrate synthase | H2O + oxaloacetate + propionyl-CoA -> 2-methylcitrate + CoA + H+ | mitochondrion | 2.3.3.1 | A0A0A8L338_9SACH | -
r_0069: 4-hydroxy-L-threonine synthase | 4-(phosphonooxy)-L-threonine + H2O -> 4-hydroxy-L-threonine + phosphate | cytoplasm | 4.2.3.1 | A0A0A8L2L0_9SACH | -
r_0312: cysteine synthase | hydrogen sulfide + O-acetyl-L-serine -> acetate + H+ + L-cysteine | cytoplasm | 2.5.1.47, 2.5.1.49 | A0A0A8L4C0_9SACH | -
r_0311: cystathionine gamma-synthase | L-cysteine + O-acetyl-L-homoserine -> acetate + H+ + L-cystathionine | cytoplasm | 2.5.1.48 | A0A0A8L265_9SACH | -
r_0308: cystathionine b-lyase | H2O + L-cystathionine -> ammonium + L-homocysteine + pyruvate | cytoplasm | 4.4.1.8 | A0A0A8L373_9SACH | -
r_0085: 5-methyltetrahydropteroyltriglutamate-homocysteine S-methyltransferase | 5-methyltetrahydropteroyltri-L-glutamic acid + L-homocysteine -> L-methionine + tetrahydropteroyltri-L-glutamic acid | cytoplasm | 2.1.1.14 | A0A0A8L7G5_9SACH | -
r_0726No1: methionine adenosyltransferase (No1) | ATP + H2O + L-methionine + 3.1458 prot_A0A0A8L1N1 -> diphosphate + phosphate + S-adenosyl-L-methionine | cytoplasm | - | A0A0A8L1N1_9SACH | -
r_0727: methionine synthase | 5-methyltetrahydrofolate + L-homocysteine -> H+ + L-methionine + THF | cytoplasm | 2.1.1.14 | A0A0A8L7G5_9SACH | -
arm_r_0502: glycine hydroxymethyltransferase (arm) | L-serine + THF -> pmet_r_0502 | cytoplasm | - | A0A0A8LAT4_9SACH or A0A0A8LC16_9SACH | -
r_0502No1: glycine hydroxymethyltransferase (No1) | pmet_r_0502 + 1.8519e-05 prot_A0A0A8LAT4 -> 5,10-methylenetetrahydrofolate + H2O + L-glycine | cytoplasm | - | A0A0A8LAT4_9SACH | -
arm_r_0502_REV: glycine hydroxymethyltransferase (reversible) (arm) | 5,10-methylenetetrahydrofolate + H2O + L-glycine -> pmet_r_0502_REV | cytoplasm | - | A0A0A8LAT4_9SACH or A0A0A8LC16_9SACH | -
r_0502_REVNo1: glycine hydroxymethyltransferase (reversible) (No1) | 1.7581e-05 prot_A0A0A8LAT4 + pmet_r_0502_REV -> L-serine + THF | cytoplasm | - | A0A0A8LAT4_9SACH | -
r_0689: L-serine deaminase | L-serine -> ammonium + pyruvate | cytoplasm | 4.3.1.17, 4.3.1.19 | A0A0A8L363_9SACH or A0A0A8L7R4_9SACH | -
r_0958No1: pyruvate carboxylase (No1) | ATP + bicarbonate + pyruvate + 4.6296e-06 prot_A0A0A8L460 -> ADP + H+ + oxaloacetate + phosphate | cytoplasm | - | A0A0A8L460_9SACH | -
arm_r_0216_REV: aspartate transaminase (reversible) (arm) | L-glutamate + oxaloacetate -> pmet_r_0216_REV | cytoplasm | - | A0A0A8LBA8_9SACH or A0A0A8LCR1_9SACH | -
r_0216_REVNo1: aspartate transaminase (reversible) (No1) | 4.8393e-07 prot_A0A0A8LBA8 + pmet_r_0216_REV -> 2-oxoglutarate + L-aspartate | cytoplasm | - | A0A0A8LBA8_9SACH | -
r_0472: glutamate synthase (NADH2) | 2-oxoglutarate + H+ + L-glutamine + NADH -> 2 L-glutamate + NAD | cytoplasm | 1.4.1.14 | A0A0A8L7E4_9SACH | -
r_0018: 2-aminoadipate transaminase | 2-oxoadipic acid + L-glutamate -> 2-oxoglutarate + L-2-aminoadipate | cytoplasm | 2.6.1.39, 2.6.1.57, 2.6.1.7 | A0A0A8L7B9_9SACH or A0A0A8LC42_9SACH or A0A0A8LB13_9SACH | -
r_0681: L-erythro-4-hydroxyglutamate:2-oxoglutarate aminotransferase | 2-oxoglutarate + erythro-4-hydroxy-L-glutamic acid -> 4-hydroxy-2-oxoglutarate + L-glutamate | cytoplasm | 2.6.1.1 | A0A0A8LBA8_9SACH | -
r_0468: glutamate 5-kinase | ATP + L-glutamate -> ADP + L-gamma-glutamyl phosphate | cytoplasm | 2.7.2.11 | A0A0A8L2B4_9SACH | -
r_0473: glutamate-5-semialdehyde dehydrogenase | H+ + L-gamma-glutamyl phosphate + NADPH -> L-glutamic 5-semialdehyde + NADP(+) + phosphate | cytoplasm | 1.2.1.41 | A0A0A8LAR8_9SACH | -
arm_r_0659: isocitrate dehydrogenase (NADP) (arm) | isocitrate + NADP(+) -> pmet_r_0659 | cytoplasm | - | A0A0A8L1Q0_9SACH or A0A0A8LCA9_9SACH | -
r_0659No1: isocitrate dehydrogenase (NADP) (No1) | pmet_r_0659 + 4.7646e-06 prot_A0A0A8L1Q0 -> 2-oxoglutarate + CO2 + NADPH | cytoplasm | - | A0A0A8L1Q0_9SACH | -
r_0851: phenylalanine transaminase | 2-oxoglutarate + L-phenylalanine -> keto-phenylpyruvate + L-glutamate | cytoplasm | 2.6.1.39, 2.6.1.57 | A0A0A8LC42_9SACH | -
r_0851_REV: phenylalanine transaminase (reversible) | keto-phenylpyruvate + L-glutamate -> 2-oxoglutarate + L-phenylalanine | cytoplasm | 2.6.1.39, 2.6.1.57 | A0A0A8LC42_9SACH | -
r_1056: tryptophan transaminase | 2-oxoglutarate + L-tryptophan -> indole-3-pyruvate + L-glutamate | cytoplasm | 2.6.1.39, 2.6.1.57 | A0A0A8LC42_9SACH | -
r_0538: histidinol-phosphate transaminase | 3-(imidazol-4-yl)-2-oxopropyl dihydrogen phosphate + L-glutamate -> 2-oxoglutarate + L-histidinol phosphate | cytoplasm | 2.6.1.9 | A0A0A8L985_9SACH | -
r_0018_REV: 2-aminoadipate transaminase (reversible) | 2-oxoglutarate + L-2-aminoadipate -> 2-oxoadipic acid + L-glutamate | cytoplasm | 2.6.1.39, 2.6.1.57, 2.6.1.7 | A0A0A8L7B9_9SACH or A0A0A8LC42_9SACH or A0A0A8LB13_9SACH | -
r_0918: phosphoserine transaminase | 3-phospho-hydroxypyruvate + L-glutamate -> 2-oxoglutarate + 3-phospho-serine | cytoplasm | 2.6.1.52 | A0A0A8L3U8_9SACH | -
r_1063_REV: tyrosine transaminase (reversible) | 2-oxoglutarate + L-tyrosine -> 3-(4-hydroxyphenyl)pyruvate + L-glutamate | cytoplasm | 2.6.1.39, 2.6.1.57 | A0A0A8LC42_9SACH | -
r_1063: tyrosine transaminase | 3-(4-hydroxyphenyl)pyruvate + L-glutamate -> 2-oxoglutarate + L-tyrosine | cytoplasm | 2.6.1.39, 2.6.1.57 | A0A0A8LC42_9SACH | -
arm_r_0216: aspartate transaminase (arm) | 2-oxoglutarate + L-aspartate -> pmet_r_0216 | cytoplasm | - | A0A0A8LBA8_9SACH or A0A0A8LCR1_9SACH | -
r_0216No1: aspartate transaminase (No1) | pmet_r_0216 + 8.6266e-07 prot_A0A0A8LBA8 -> L-glutamate + oxaloacetate | cytoplasm | - | A0A0A8LBA8_9SACH | -
r_0989: saccharopine dehydrogenase (NADP, L-glutamate forming) | H+ + L-allysine + L-glutamate + NADPH -> H2O + L-saccharopine + NADP(+) | cytoplasm | 1.5.1.10 | A0A0A8L5I1_9SACH | -
r_0988No1: saccharopine dehydrogenase (NAD, L-lysine forming) (No1) | H2O + L-saccharopine + NAD + 1.4775e-05 prot_A0A0A8L8N1 -> 2-oxoglutarate + H+ + L-lysine + NADH | cytoplasm | - | A0A0A8L8N1_9SACH | -
r_0663No1: isoleucine transaminase (No1) | 2-oxoglutarate + L-isoleucine + 2.584e-07 prot_A0A0A8L135 -> (S)-3-methyl-2-oxopentanoate + L-glutamate | cytoplasm | - | A0A0A8L135_9SACH | -
r_0663_REVNo1: isoleucine transaminase (reversible) (No1) | (S)-3-methyl-2-oxopentanoate + L-glutamate + 2.584e-07 prot_A0A0A8L135 -> 2-oxoglutarate + L-isoleucine | cytoplasm | - | A0A0A8L135_9SACH | -
r_0699No1: leucine transaminase (No1) | 2-oxoglutarate + L-leucine + 3.0933e-07 prot_A0A0A8L135 -> 4-methyl-2-oxopentanoate + L-glutamate | cytoplasm | - | A0A0A8L135_9SACH | -
r_0699_REVNo1: leucine transaminase (reversible) (No1) | 4-methyl-2-oxopentanoate + L-glutamate + 2.584e-07 prot_A0A0A8L135 -> 2-oxoglutarate + L-leucine | cytoplasm | - | A0A0A8L135_9SACH | -
r_1087No1: valine transaminase (No1) | 2-oxoglutarate + L-valine + 2.2474e-07 prot_A0A0A8L135 -> 3-methyl-2-oxobutanoate + L-glutamate | cytoplasm | - | A0A0A8L135_9SACH | -
r_0024: 2-isopropylmalate synthase | 3-methyl-2-oxobutanoate + acetyl-CoA + H2O -> 2-isopropylmalate + CoA + H+ | cytoplasm | 2.3.3.13 | A0A0A8L4C2_9SACH or A0A0A8LBX6_9SACH | -
r_0023_REVNo1: 2-isopropylmalate hydratase (reversible) (No1) | 2-isopropylmalate + 2.9965e-05 prot_A0A0A8LCX8 -> 2-isopropylmaleic acid + H2O | cytoplasm | - | A0A0A8LCX8_9SACH | -
r_0023No1: 2-isopropylmalate hydratase (No1) | 2-isopropylmaleic acid + H2O + 2.9965e-05 prot_A0A0A8LCX8 -> 2-isopropylmalate | cytoplasm | - | A0A0A8LCX8_9SACH | -
r_0060_REVNo1: 3-isopropylmalate dehydratase (reversible) (No1) | 2-isopropylmaleic acid + H2O + 2.9965e-05 prot_A0A0A8LCX8 -> (2R,3S)-3-isopropylmalate | cytoplasm | - | A0A0A8LCX8_9SACH | -
r_0060No1: 3-isopropylmalate dehydratase (No1) | (2R,3S)-3-isopropylmalate + 2.9965e-05 prot_A0A0A8LCX8 -> 2-isopropylmaleic acid + H2O | cytoplasm | - | A0A0A8LCX8_9SACH | -
r_0061No1: 3-isopropylmalate dehydrogenase (No1) | (2R,3S)-3-isopropylmalate + NAD + 3.0694e-05 prot_A0A0A8L216 -> (2S)-2-isopropyl-3-oxosuccinate + H+ + NADH | cytoplasm | - | A0A0A8L216_9SACH | -
r_0029No1: 2-oxo-4-methyl-3-carboxypentanoate decarboxylation (No1) | (2S)-2-isopropyl-3-oxosuccinate + H+ + 2.2474e-07 prot_A0A0A8L135 -> 4-methyl-2-oxopentanoate + CO2 | cytoplasm | - | A0A0A8L135_9SACH | -
r_1087_REVNo1: valine transaminase (reversible) (No1) | 3-methyl-2-oxobutanoate + L-glutamate + 2.584e-07 prot_A0A0A8L135 -> 2-oxoglutarate + L-valine | cytoplasm | - | A0A0A8L135_9SACH | -
r_0476No1: glutamine synthetase (No1) | ammonium + ATP + L-glutamate + 3.9124e-05 prot_A0A0A8L8C8 -> ADP + H+ + L-glutamine + phosphate | cytoplasm | - | A0A0A8L8C8_9SACH | -
r_0203: anthranilate synthase | chorismate + L-glutamine -> anthranilate + H+ + L-glutamate + pyruvate | cytoplasm | 4.1.3.27 | A0A0A8LA48_9SACH and A0A0A8LCY0_9SACH | -
r_0202: anthranilate phosphoribosyltransferase | anthranilate + PRPP -> diphosphate + N-(5-phospho-beta-D-ribosyl)anthranilate | cytoplasm | 2.4.2.18 | A0A0A8LA53_9SACH | -
r_0913: phosphoribosylanthranilate isomerase | N-(5-phospho-beta-D-ribosyl)anthranilate -> 1-(2-carboxyphenylamino)-1-deoxy-D-ribulose 5-phosphate | cytoplasm | 5.3.1.24 | A0A0A8L9K3_9SACH | -
r_0566: indole-3-glycerol-phosphate synthase | 1-(2-carboxyphenylamino)-1-deoxy-D-ribulose 5-phosphate + H+ -> 1-C-(indol-3-yl)glycerol 3-phosphate + CO2 + H2O | cytoplasm | 4.1.1.48, 4.1.3.27 | A0A0A8LCY0_9SACH | -
r_1055No1: tryptophan synthase (indoleglycerol phosphate) (No1) | 1-C-(indol-3-yl)glycerol 3-phosphate + L-serine + 0.012456 prot_A0A0A8L6I0 -> glyceraldehyde 3-phosphate + H2O + L-tryptophan | cytoplasm | - | A0A0A8L6I0_9SACH | -
r_0486No1: glyceraldehyde-3-phosphate dehydrogenase (No1) | glyceraldehyde 3-phosphate + NAD + phosphate + 9.5785e-06 prot_A0A0A8LBQ8 -> 1,3-bisphospho-D-glycerate + H+ + NADH | cytoplasm | - | A0A0A8LBQ8_9SACH | -
r_0356No1: diphosphoglyceromutase (No1) | 1,3-bisphospho-D-glycerate + 5.2411e-07 prot_A0A0A8L780 -> 2,3-bisphospho-D-glyceric acid + H+ | cytoplasm | - | A0A0A8L780_9SACH | -
r_0356_REVNo1: diphosphoglyceromutase (reversible) (No1) | 2,3-bisphospho-D-glyceric acid + H+ + 5.2411e-07 prot_A0A0A8L780 -> 1,3-bisphospho-D-glycerate | cytoplasm | - | A0A0A8L780_9SACH | -
r_0892No1: phosphoglycerate kinase (No1) | 1,3-bisphospho-D-glycerate + ADP + 2.8842e-07 prot_A0A0A8KZH6 -> 3-phosphonato-D-glycerate(3-) + ATP | cytoplasm | - | A0A0A8KZH6_9SACH | -
r_0891No1: phosphoglycerate dehydrogenase (No1) | 3-phosphonato-D-glycerate(3-) + NAD + 2.3304e-08 prot_A0A0A8L4T4 -> 3-phospho-hydroxypyruvate + H+ + NADH | cytoplasm | - | A0A0A8L4T4_9SACH | -
arm_r_0893: phosphoglycerate mutase (arm) | 3-phosphonato-D-glycerate(3-) -> pmet_r_0893 | cytoplasm | - | A0A0A8L452_9SACH or A0A0A8L780_9SACH | -
r_0893No1: phosphoglycerate mutase (No1) | pmet_r_0893 + 5.2411e-07 prot_A0A0A8L452 -> 2-phospho-D-glyceric acid | cytoplasm | - | A0A0A8L452_9SACH | -
r_0366: enolase | 2-phospho-D-glyceric acid -> H2O + phosphoenolpyruvate | cytoplasm | 4.2.1.11 | A0A0A8L0Z1_9SACH | -
r_0065: 3-phosphoshikimate 1-carboxyvinyltransferase | 3-phosphoshikimic acid + phosphoenolpyruvate -> 5-O-(1-carboxyvinyl)-3-phosphoshikimic acid + phosphate | cytoplasm | 1.1.1.25, 2.5.1.19, 2.7.1.71, 4.2.1.10, 4.2.3.4 | A0A0A8LD88_9SACH | -
r_0279No1: chorismate synthase (No1) | 5-O-(1-carboxyvinyl)-3-phosphoshikimic acid + 0.00031928 prot_A0A0A8L904 -> chorismate + phosphate | cytoplasm | - | A0A0A8L904_9SACH | -
r_0278No1: chorismate mutase (No1) | chorismate + 7.6947e-07 prot_A0A0A8L2J4 -> prephenate | cytoplasm | - | A0A0A8L2J4_9SACH | -
r_0938: prephenate dehydratase | H+ + prephenate -> CO2 + H2O + keto-phenylpyruvate | cytoplasm | 4.2.1.51 | A0A0A8L825_9SACH | -
r_0366_REV: enolase (reversible) | H2O + phosphoenolpyruvate -> 2-phospho-D-glyceric acid | cytoplasm | 4.2.1.11 | A0A0A8L0Z1_9SACH | -
arm_r_0893_REV: phosphoglycerate mutase (reversible) (arm) | 2-phospho-D-glyceric acid -> pmet_r_0893_REV | cytoplasm | - | A0A0A8L452_9SACH or A0A0A8L780_9SACH | -
r_0893_REVNo1: phosphoglycerate mutase (reversible) (No1) | 5.2411e-07 prot_A0A0A8L452 + pmet_r_0893_REV -> 3-phosphonato-D-glycerate(3-) | cytoplasm | - | A0A0A8L452_9SACH | -
r_0892_REVNo1: phosphoglycerate kinase (reversible) (No1) | 3-phosphonato-D-glycerate(3-) + ATP + 7.8468e-07 prot_A0A0A8KZH6 -> 1,3-bisphospho-D-glycerate + ADP | cytoplasm | - | A0A0A8KZH6_9SACH | -
r_0486_REVNo1: glyceraldehyde-3-phosphate dehydrogenase (reversible) (No1) | 1,3-bisphospho-D-glycerate + H+ + NADH + 3.7742e-06 prot_A0A0A8LBQ8 -> glyceraldehyde 3-phosphate + NAD + phosphate | cytoplasm | - | A0A0A8LBQ8_9SACH | -
r_1048No1: transaldolase (No1) | glyceraldehyde 3-phosphate + sedoheptulose 7-phosphate + 1.213e-05 prot_A0A0A8L603 -> D-erythrose 4-phosphate + D-fructose 6-phosphate | cytoplasm | - | A0A0A8L603_9SACH | -
r_0042No1: 3-deoxy-D-arabino-heptulosonate 7-phosphate synthetase (No1) | D-erythrose 4-phosphate + H2O + phosphoenolpyruvate + 2.3742e-05 prot_A0A0A8LD49 -> 7-phospho-2-dehydro-3-deoxy-D-arabino-heptonic acid + phosphate | cytoplasm | - | A0A0A8LD49_9SACH | -
r_0040: 3-dehydroquinate synthase | 7-phospho-2-dehydro-3-deoxy-D-arabino-heptonic acid -> 3-dehydroquinate + phosphate | cytoplasm | 1.1.1.25, 2.5.1.19, 2.7.1.71, 4.2.1.10, 4.2.3.4 | A0A0A8LD88_9SACH | -
r_0039: 3-dehydroquinate dehydratase | 3-dehydroquinate -> 3-dehydroshikimate + H2O | cytoplasm | 1.1.1.25, 2.5.1.19, 2.7.1.71, 4.2.1.10, 4.2.3.4 | A0A0A8LD88_9SACH | -
r_0996: shikimate dehydrogenase | 3-dehydroshikimate + H+ + NADPH -> NADP(+) + shikimate | cytoplasm | 1.1.1.25, 2.5.1.19, 2.7.1.71, 4.2.1.10, 4.2.3.4 | A0A0A8LD88_9SACH | -
r_0997: shikimate kinase | ATP + shikimate -> 3-phosphoshikimic acid + ADP + H+ | cytoplasm | 1.1.1.25, 2.5.1.19, 2.7.1.71, 4.2.1.10, 4.2.3.4 | A0A0A8LD88_9SACH | -
r_1050No1: transketolase 2 (No1) | D-erythrose 4-phosphate + D-xylulose 5-phosphate + 2.851e-06 prot_A0A0A8L2H4 -> D-fructose 6-phosphate + glyceraldehyde 3-phosphate | cytoplasm | - | A0A0A8L2H4_9SACH | -
arm_r_0886: phosphofructokinase (arm) | ATP + D-fructose 6-phosphate -> pmet_r_0886 | cytoplasm | - | A0A0A8LB58_9SACH or A0A0A8LBX4_9SACH | -
r_0886No1: phosphofructokinase (No1) | pmet_r_0886 + 7.7809e-07 prot_A0A0A8LB58 -> ADP + D-fructose 1,6-bisphosphate + H+ | cytoplasm | - | A0A0A8LB58_9SACH | -
r_0450No1: fructose-bisphosphate aldolase (No1) | D-fructose 1,6-bisphosphate + 4.3066e-06 prot_A0A0A8L633 -> dihydroxyacetone phosphate + glyceraldehyde 3-phosphate | cytoplasm | - | A0A0A8L633_9SACH | -
r_1054No1: triose-phosphate isomerase (No1) | dihydroxyacetone phosphate + 5.5556e-07 prot_A0A0A8LD68 -> glyceraldehyde 3-phosphate | cytoplasm | - | A0A0A8LD68_9SACH | -
r_0450_REVNo1: fructose-bisphosphate aldolase (reversible) (No1) | dihydroxyacetone phosphate + glyceraldehyde 3-phosphate + 0.13889 prot_A0A0A8L633 -> D-fructose 1,6-bisphosphate | cytoplasm | - | A0A0A8L633_9SACH | -
r_1049_REVNo1: transketolase 1 (reversible) (No1) | glyceraldehyde 3-phosphate + sedoheptulose 7-phosphate + 2.851e-06 prot_A0A0A8L2H4 -> D-xylulose 5-phosphate + ribose-5-phosphate | cytoplasm | - | A0A0A8L2H4_9SACH | -
r_1049No1: transketolase 1 (No1) | D-xylulose 5-phosphate + ribose-5-phosphate + 2.851e-06 prot_A0A0A8L2H4 -> glyceraldehyde 3-phosphate + sedoheptulose 7-phosphate | cytoplasm | - | A0A0A8L2H4_9SACH | -
r_1050_REVNo1: transketolase 2 (reversible) (No1) | D-fructose 6-phosphate + glyceraldehyde 3-phosphate + 2.851e-06 prot_A0A0A8L2H4 -> D-erythrose 4-phosphate + D-xylulose 5-phosphate | cytoplasm | - | A0A0A8L2H4_9SACH | -
r_0990_REVNo1: sedoheptulose 1,7-bisphosphate D-glyceraldehyde-3-phosphate-lyase (reversible) (No1) | D-erythrose 4-phosphate + dihydroxyacetone phosphate + 0.13889 prot_A0A0A8L633 -> sedoheptulose 1,7-bisphosphate | cytoplasm | - | A0A0A8L633_9SACH | -
r_2126: sedoheptulose bisphosphatase | sedoheptulose 1,7-bisphosphate -> phosphate + sedoheptulose 7-phosphate | cytoplasm | 3.1.3.37 | A0A0A8L9J1_9SACH | -
arm_r_0887: phosphofructokinase (s7p) (arm) | ATP + sedoheptulose 7-phosphate -> pmet_r_0887 | cytoplasm | - | A0A0A8LB58_9SACH or A0A0A8LBX4_9SACH | -
r_0887No1: phosphofructokinase (s7p) (No1) | 7.7809e-07 prot_A0A0A8LB58 + pmet_r_0887 -> ADP + H+ + sedoheptulose 1,7-bisphosphate | cytoplasm | - | A0A0A8LB58_9SACH | -
r_0990No1: sedoheptulose 1,7-bisphosphate D-glyceraldehyde-3-phosphate-lyase (No1) | sedoheptulose 1,7-bisphosphate + 0.092593 prot_A0A0A8L633 -> D-erythrose 4-phosphate + dihydroxyacetone phosphate | cytoplasm | - | A0A0A8L633_9SACH | -
r_1048_REVNo1: transaldolase (reversible) (No1) | D-erythrose 4-phosphate + D-fructose 6-phosphate + 1.213e-05 prot_A0A0A8L603 -> glyceraldehyde 3-phosphate + sedoheptulose 7-phosphate | cytoplasm | - | A0A0A8L603_9SACH | -
r_1054_REVNo1: triose-phosphate isomerase (reversible) (No1) | glyceraldehyde 3-phosphate + 1.6633e-08 prot_A0A0A8LD68 -> dihydroxyacetone phosphate | cytoplasm | - | A0A0A8LD68_9SACH | -
r_0322_REVNo1: D-fructose 1-phosphate D-glyceraldehyde-3-phosphate-lyase (reversible) (No1) | D-glyceraldehyde + dihydroxyacetone phosphate + 0.13889 prot_A0A0A8L633 -> D-fructose 1-phosphate | cytoplasm | - | A0A0A8L633_9SACH | -
r_0322No1: D-fructose 1-phosphate D-glyceraldehyde-3-phosphate-lyase (No1) | D-fructose 1-phosphate + 4.5687e-05 prot_A0A0A8L633 -> D-glyceraldehyde + dihydroxyacetone phosphate | cytoplasm | - | A0A0A8L633_9SACH | -
r_0887No2: phosphofructokinase (s7p) (No2) | 7.7809e-07 prot_A0A0A8LBX4 + pmet_r_0887 -> ADP + H+ + sedoheptulose 1,7-bisphosphate | cytoplasm | - | A0A0A8LBX4_9SACH | -
r_0984_REVNo1: ribulose 5-phosphate 3-epimerase (reversible) (No1) | D-xylulose 5-phosphate + 2.1368e-07 prot_A0A0A8L9J5 -> D-ribulose 5-phosphate | cytoplasm | - | A0A0A8L9J5_9SACH | -
r_0982: ribose-5-phosphate isomerase | D-ribulose 5-phosphate -> ribose-5-phosphate | cytoplasm | 5.3.1.6 | A0A0A8LB81_9SACH | -
r_0916: phosphoribosylpyrophosphate synthetase | ATP + ribose-5-phosphate -> AMP + H+ + PRPP | cytoplasm | 2.7.6.1 | (A0A0A8KZH3_9SACH and A0A0A8L7X8_9SACH) or (A0A0A8KZH3_9SACH and A0A0A8LC49_9SACH) or (A0A0A8L7X8_9SACH and A0A0A8L3R6_9SACH) | -
r_0225: ATP phosphoribosyltransferase | ATP + PRPP -> 5-phosphoribosyl-ATP + diphosphate | cytoplasm | 2.4.2.17 | A0A0A8LDV6_9SACH | -
r_0910No1: phosphoribosyl-ATP pyrophosphatase (No1) | 5-phosphoribosyl-ATP + H2O + 7.9365e-06 prot_A0A0A8L3G2 -> 1-(5-phosphoribosyl)-5'-AMP + diphosphate + H+ | cytoplasm | - | A0A0A8L3G2_9SACH | -
r_0909No1: phosphoribosyl-AMP cyclohydrolase (No1) | 1-(5-phosphoribosyl)-5'-AMP + H2O + 7.9365e-06 prot_A0A0A8L3G2 -> 1-(5-phospho-D-ribosyl)-5-[(5-phospho-D-ribosylamino)methylideneamino]imidazole-4-carboxamide | cytoplasm | - | A0A0A8L3G2_9SACH | -
r_0007No1: 1-(5-phosphoribosyl)-5-[(5-phosphoribosylamino)methylideneamino)imidazole-4-carboxamide isomerase (No1) | 1-(5-phospho-D-ribosyl)-5-[(5-phospho-D-ribosylamino)methylideneamino]imidazole-4-carboxamide + 8.6806e-06 prot_A0A0A8L4Z2 -> 5-[(5-phospho-1-deoxy-D-ribulos-1-ylamino)methylideneamino]-1-(5-phospho-D-ribosyl)imidazole-4-carboxamide | cytoplasm | - | A0A0A8L4Z2_9SACH | -
r_0563No1: Imidazole-glycerol-3-phosphate synthase (No1) | 5-[(5-phospho-1-deoxy-D-ribulos-1-ylamino)methylideneamino]-1-(5-phospho-D-ribosyl)imidazole-4-carboxamide + L-glutamine + 1.2626e-05 prot_A0A0A8LBZ0 -> AICAR + D-erythro-1-(imidazol-4-yl)glycerol 3-phosphate + H+ + L-glutamate | cytoplasm | - | A0A0A8LBZ0_9SACH | -
r_0564No1: imidazoleglycerol-phosphate dehydratase (No1) | D-erythro-1-(imidazol-4-yl)glycerol 3-phosphate + 0.00010753 prot_A0A0A8L8Q0 -> 3-(imidazol-4-yl)-2-oxopropyl dihydrogen phosphate + H2O | cytoplasm | - | A0A0A8L8Q0_9SACH | -
r_0982_REV: ribose-5-phosphate isomerase (reversible) | ribose-5-phosphate -> D-ribulose 5-phosphate | cytoplasm | 5.3.1.6 | A0A0A8LB81_9SACH | -
r_0984No1: ribulose 5-phosphate 3-epimerase (No1) | D-ribulose 5-phosphate + 2.1368e-07 prot_A0A0A8L9J5 -> D-xylulose 5-phosphate | cytoplasm | - | A0A0A8L9J5_9SACH | -
r_0886No2: phosphofructokinase (No2) | pmet_r_0886 + 7.7809e-07 prot_A0A0A8LBX4 -> ADP + D-fructose 1,6-bisphosphate + H+ | cytoplasm | - | A0A0A8LBX4_9SACH | -
r_0893_REVNo2: phosphoglycerate mutase (reversible) (No2) | 5.2411e-07 prot_A0A0A8L780 + pmet_r_0893_REV -> 3-phosphonato-D-glycerate(3-) | cytoplasm | - | A0A0A8L780_9SACH | -
r_0962No1: pyruvate kinase (No1) | ADP + H+ + phosphoenolpyruvate + 1.1973e-06 prot_A0A0A8LDP4 -> ATP + pyruvate | cytoplasm | - | A0A0A8LDP4_9SACH | -
r_0893No2: phosphoglycerate mutase (No2) | 5.2411e-07 prot_A0A0A8L780 + pmet_r_0893 -> 2-phospho-D-glyceric acid | cytoplasm | - | A0A0A8L780_9SACH | -
r_0216No2: aspartate transaminase (No2) | pmet_r_0216 + 8.6266e-07 prot_A0A0A8LCR1 -> L-glutamate + oxaloacetate | cytoplasm | - | A0A0A8LCR1_9SACH | -
r_0917: phosphoserine phosphatase (L-serine) | 3-phospho-serine + H2O -> L-serine + phosphate | cytoplasm | 3.1.3.3 | A0A0A8L9N1_9SACH | -
r_0309No1: cystathionine beta-synthase (No1) | L-homocysteine + L-serine + 1.292e-05 prot_A0A0A8LA63 -> H2O + L-cystathionine | cytoplasm | - | A0A0A8LA63_9SACH | -
r_0310: cystathionine g-lyase | H2O + L-cystathionine -> 2-oxobutanoate + ammonium + L-cysteine | cytoplasm | 4.4.1.1 | A0A0A8LBZ7_9SACH | -
r_0815: O-succinylhomoserine lyase (L-cysteine) | L-cysteine + O-succinyl-L-homoserine -> H+ + L-cystathionine + succinate | cytoplasm | 4.4.1.1 | A0A0A8L265_9SACH or A0A0A8LBZ7_9SACH | -
r_0815_REV: O-succinylhomoserine lyase (L-cysteine) (reversible) | H+ + L-cystathionine + succinate -> L-cysteine + O-succinyl-L-homoserine | cytoplasm | 4.4.1.1 | A0A0A8L265_9SACH or A0A0A8LBZ7_9SACH | -
r_0537No1: histidinol-phosphatase (No1) | H2O + L-histidinol phosphate + 6.6138e-07 prot_A0A0A8KZ90 -> L-histidinol + phosphate | cytoplasm | - | A0A0A8KZ90_9SACH | -
r_0536No1: histidinol dehydrogenase (No1) | H2O + L-histidinol + 2 NAD + 7.9365e-06 prot_A0A0A8L3G2 -> 3 H+ + L-histidine + 2 NADH | cytoplasm | - | A0A0A8L3G2_9SACH | -
r_0659No2: isocitrate dehydrogenase (NADP) (No2) | pmet_r_0659 + 4.7646e-06 prot_A0A0A8LCA9 -> 2-oxoglutarate + CO2 + NADPH | cytoplasm | - | A0A0A8LCA9_9SACH | -
r_0678: L-aminoadipate-semialdehyde dehydrogenase (NADPH) | ATP + H+ + L-2-aminoadipate + NADPH -> AMP + diphosphate + L-allysine + NADP(+) | cytoplasm | 1.2.1.31, 1.2.1.95, 2.7.8.7 | A0A0A8L2M4_9SACH and A0A0A8L691_9SACH | -